Path2Models BMID000000142558: Biosynthesis of siderophore group nonribosomal peptides
Organism: Bacillus amyloliquefaciens IT-45
3 reactions and 4 genes.
The model assigns no subsystems; reactions are grouped by the KEGG pathway of their KEGG reaction, so a group may be only a fragment of its pathway. Arrows are two-way because the pipeline did not curate directions.

reaction | equation | compartment | EC | gene rule | PMID
MNXR3070_i: chorismate hydroxymutase | chorismate(2-) <=> isochorismate(2-) | intracellular | 5.4.4.2, 5.4.99.6 | KSO_004625 or KSO_005165 | -
MNXR3071_i: Isochorismate pyruvate-hydrolase | H2O + isochorismate(2-) <=> 2,3-dihydroxy-2,3-dihydrobenzoate + pyruvate | intracellular | 3.3.2.1 | KSO_004635 | -
MNXR1542_i: 2,3-dihydro-2,3-dihydroxybenzoate:NAD+ oxidoreductase | H(+) + NADH(2-) + 2,3-dihydroxybenzoate <=> 2,3-dihydroxy-2,3-dihydrobenzoate + NAD(+) | intracellular | 1.3.1.28 | KSO_004620 | -